NT5075 (franciscozorrilla/melanie_screen_GEMs): Energy Metabolism
Organism: an organism or community that the file does not name
9 reactions and 5 genes.
The model file names no subsystems; reactions are grouped by the subsystem or pathway that their identifiers have in BiGG, VMH, KEGG or MetaCyc, so a group may be only a fragment of its pathway.

1. Quinon:iron(III) oxidoreductase
   2 Fe3+ [extracellular space] + Ubiquinol [cytosol] -> 2 Fe2+ [extracellular space] + 2 H+ [extracellular space] + Ubiquinone [cytosol]

2. Flavodoxin : nadp reductase
   2 Flavodoxin reduced + H+ + NADH + 2 NADP+ <-> 2 Flavodoxin semi oxidized + NAD+ + 2 NADPH  (cytosol)
   Genes: NC_012778_1_184

3. NADH dehydrogenase
   3 H+ [cytosol] + NADH [cytosol] + Ubiquinone [cytosol] -> NAD+ [cytosol] + 2 H+ [extracellular space] + Ubiquinol [cytosol]
   Genes: NC_012778_1_185

4. Ferredoxin : nadp reductase
   H+ + NADH + 2 NADP+ + Ferredoxin (reduced form 4:2) -> NAD+ + 2 NADPH + Ferredoxin (oxidized form 4:2)  (cytosol)
   Genes: NC_012778_1_184

5. Ferredoxin NADPH linked hydrogenase
   2 H2 + NADP+ + Ferredoxin (oxidized form 4:2) <-> 3 H+ + NADPH + Ferredoxin (reduced form 4:2)  (cytosol)
   Genes: NC_012778_1_185

6. Ferredoxin NADH linked hydrogenase
   3 H+ + NADH + Ferredoxin (reduced form 4:2) -> 2 H2 + NAD+ + Ferredoxin (oxidized form 4:2)  (cytosol)
   Genes: NC_012778_1_185

7. Hydrogenase (menaquinone8: 2 protons)
   2 H+ [cytosol] + H2 [cytosol] + Menaquinone 8 [cytosol] -> Menaquinol 8 [cytosol] + 2 H+ [extracellular space]
   Genes: NC_012778_1_1750

8. Rubredoxin oxidoreductase
   NADH + 2 Rubredoxin oxidized -> H+ + NAD+ + 2 Rubredoxin reduced  (cytosol)
   Genes: NC_012780_1_19

9. Rubredoxin oxygen reductase
   4 H+ + O2 + 4 Rubredoxin reduced -> 2 H2O + 4 Rubredoxin oxidized  (cytosol)
   Genes: NC_012780_1_313 or (NC_012780_1_19 and NC_012780_1_313)

Genes: NC_012778_1_184, NC_012778_1_1750, NC_012778_1_185, NC_012780_1_19, NC_012780_1_313